EMBL GEMs Lysinibacillus fusiformis RB 21: Fatty acid activation
Organism: Lysinibacillus fusiformis RB 21
3 reactions and 4 genes.
The model file names no subsystems; reactions are grouped by the subsystem or pathway that their identifiers have in BiGG, VMH, KEGG or MetaCyc, so a group may be only a fragment of its pathway.

1. Fatty acid  CoA ligase  hexadecanoate (FACOAL160), EC 6.2.1.3
   ATP + CoA + Hexadecanoate (n-C16:0) -> AMP + Palmitoyl-CoA (n-C16:0CoA) + Diphosphate  (cytosol)
   Genes: HR49_RS06670 or HR49_RS04460 or HR49_RS21565 or HR49_RS11410

2. Fatty acid  CoA ligase  hexadecenoate (FACOAL161)
   ATP + CoA + Hexadecenoate (n-C16:1) -> AMP + Hexadecenoyl-CoA (n-C16:1CoA) + Diphosphate  (cytosol)
   Genes: HR49_RS06670 or HR49_RS04460 or HR49_RS21565

3. Fatty acid  CoA ligase  octadecenoate (FACOAL181)
   ATP + CoA + Octadecenoate (n-C18:1) -> AMP + Octadecenoyl-CoA (n-C18:1CoA) + Diphosphate  (cytosol)
   Genes: HR49_RS06670 or HR49_RS04460 or HR49_RS21565

Genes: HR49_RS06670, HR49_RS04460, HR49_RS21565, HR49_RS11410